One subsystem of . (ModelSEED/MicrobiomeNotebooks), a genome-scale metabolic model of Clostridium sporogenes ATCC 15579: 13 reactions and 8 genes.
The model file names no subsystems; reactions are grouped by the subsystem or pathway that their identifiers have in BiGG, VMH, KEGG or MetaCyc, so a group may be only a fragment of its pathway.

- CoA + apo-ACP ⇌ Adenosine 3-5-bisphosphate + ACP in the cytosol. CoA:apo-[acyl-carrier-protein] pantetheinephosphotransferase (EC 2.7.8.-, 2.7.8.7), encoded by IBJDOL_17610.
- ATP + PAN → ADP + H+ + 4-phosphopantothenate in the cytosol. ATP:pantothenate 4'-phosphotransferase (EC 2.7.1.33), encoded by IBJDOL_18320.
- CTP + L-Cysteine + 4-phosphopantothenate → PPi + CMP + 2 H+ + (R)-4'-Phosphopantothenoyl-L-cysteine in the cytosol. (R)-4'-Phosphopantothenate:L-cysteine ligase (EC 6.3.2.5), encoded by IBJDOL_12680.
- H+ + (R)-4'-Phosphopantothenoyl-L-cysteine → CO2 + Phosphopantetheine in the cytosol. N-[(R)-4'-Phosphopantothenoyl]-L-cysteine carboxy-lyase (EC 4.1.1.36), encoded by IBJDOL_12680.
- ATP + Phosphopantetheine → PPi + Dephospho-CoA in the cytosol. ATP:pantetheine-4'-phosphate adenylyltransferase (EC 2.7.7.3), encoded by IBJDOL_12585.
- ATP + Dephospho-CoA → ADP + CoA + H+ in the cytosol. ATP:dephospho-CoA 3'-phosphotransferase (EC 2.7.1.24), encoded by IBJDOL_15120.
- ATP + L-Cysteine + 4-phosphopantothenate → PPi + AMP + 2 H+ + (R)-4'-Phosphopantothenoyl-L-cysteine in the cytosol. (R)-4'-Phosphopantothenate:L-cysteine ligase (EC 6.3.2.5, 6.3.2.51), encoded by IBJDOL_12680.
- ATP + N-Pantothenoylcysteine → ADP + H+ + (R)-4'-Phosphopantothenoyl-L-cysteine in the cytosol. ATP:pantothenate 4'-phosphotransferase (EC 2.7.1.33), encoded by IBJDOL_18320.
- NADP + Pantoate ⇌ NADPH + H+ + 2-Dehydropantoate in the cytosol. (R)-Pantoate:NADP+ 2-oxidoreductase (EC 1.1.1.169), encoded by IBJDOL_06225.
- H2O + 3-Methyl-2-oxobutanoate + 5-10-Methylenetetrahydrofolate ⇌ Tetrahydrofolate + 2-Dehydropantoate in the cytosol. 5,10-Methylenetetrahydrofolate:3-methyl-2-oxobutanoate hydroxymethyltransferase (EC 2.1.2.11), encoded by IBJDOL_02375.
- ATP + Pantetheine → ADP + H+ + Phosphopantetheine in the cytosol. ATP:pantothenate 4'-phosphotransferase (EC 2.7.1.33, 2.7.1.34), encoded by IBJDOL_18320.
- NADPH + H+ + ALCTT → NADP + 2,3-Dihydroxy-isovalerate in the cytosol. 2,3-Dihydroxy-3-methylbutanoate:NADP+ oxidoreductase (isomerizing) (EC 1.1.1.86), no gene assigned.
- 2,3-Dihydroxy-isovalerate → H2O + 3-Methyl-2-oxobutanoate in the cytosol. 2,3-Dihydroxy-3-methylbutanoate hydro-lyase (EC 4.2.1.9), encoded by IBJDOL_01695.

Genes: IBJDOL_12680, IBJDOL_01695, IBJDOL_15120, IBJDOL_12585, IBJDOL_17610, IBJDOL_18320, IBJDOL_06225, IBJDOL_02375

Subsystem: Pantothenate and CoA biosynthesis